One subsystem of AGORA 1.03 Oribacterium sinus F0268, a genome-scale metabolic model of Oribacterium sinus F0268: 11 reactions and 12 genes.

1. 3-deoxy-D-arabino-heptulosonate 7-phosphate synthetase, EC 2.5.1.54
   D-Erythrose 4-phosphate + H2O + Phosphoenolpyruvate => 2-Dehydro-3-deoxy-D-arabino-heptonate 7-phosphate + phosphate  (cytosol)
   Genes: g.2530.peg.2285 and unknown genes

2. 3-dehydroquinate synthase, EC 4.2.3.4
   2-Dehydro-3-deoxy-D-arabino-heptonate 7-phosphate => 3-Dehydroquinate + phosphate  (cytosol)
   Genes: g.2530.peg.1046

3. 3-dehydroquinate dehydratase, irreversible, EC 4.2.1.10
   3-Dehydroquinate => 3-Dehydroshikimate + H2O  (cytosol)
   Genes: g.2530.peg.1401

4. shikimate dehydrogenase, EC 1.1.1.25, 1.1.1.282
   3-Dehydroshikimate + H+ + NADPH <=> NADP+ + Shikimate  (cytosol)
   Genes: g.2530.peg.2245

5. shikimate kinase, EC 2.7.1.71
   ATP + Shikimate => ADP + H+ + Shikimate 5-phosphate  (cytosol)
   Genes: 585501.3.peg.1036 or 585501.3.peg.1986

6. 3-phosphoshikimate 1-carboxyvinyltransferase, EC 2.5.1.19
   Phosphoenolpyruvate + Shikimate 5-phosphate <=> 5-O-(1-Carboxyvinyl)-3-phosphoshikimate + phosphate  (cytosol)
   Genes: 585501.3.peg.86

7. chorismate synthase, EC 4.2.3.5
   5-O-(1-Carboxyvinyl)-3-phosphoshikimate => chorismate + phosphate  (cytosol)
   Genes: 585501.3.peg.2233

8. chorismate mutase, EC 5.4.99.5
   chorismate => Prephenate  (cytosol)
   Genes: 585501.3.peg.23

9. L-arogenate:2-oxoglutarate aminotransferase
   L-Arogenate + Oxaloacetate <=> L-aspartate(1-) + Prephenate  (cytosol)
   Genes: 585501.3.peg.1400 or 585501.3.peg.2204

10. prephenate dehydratase, EC 4.2.1.51, 4.2.1.91
   H+ + Prephenate => CO2 + H2O + keto-phenylpyruvate  (cytosol)
   Genes: 585501.3.peg.23

11. Phenylalanine Transaminase, EC 2.6.1.1, 2.6.1.5, 2.6.1.57
   2-Oxoglutarate + L-phenylalanine <=> L-glutamate(1-) + keto-phenylpyruvate  (cytosol)
   Genes: g.2530.peg.1585

Subsystem: Phenylalanine metabolism